blankName (saracardoso/Metabolic_Models): Transport reactions (part 21 of 21)
Organism: Homo sapiens
4034 reactions and 586 genes.

reaction | equation | compartment | EC | gene rule | PMID
Transport of Sphingomyelin (D18:1/16:1) | Sm (D18:1/16:1), Sphingomyelin [cytosol] → Sm (D18:1/16:1), Sphingomyelin [extracellular] | several | - | - | - Closed in the default model.
Transport of Sphingomyelin (D18:1/16:1), Vescicular Transport | Sm (D18:1/16:1), Sphingomyelin [extracellular] → Sm (D18:1/16:1), Sphingomyelin [cytosol] | several | 3.6.3.1 | - | 11581500, 10856719 Closed in the default model.
Transport of Sphingomyelin (D18:1/16:1), Active Transport | ATP [cytosol] + H2O [cytosol] + Sm (D18:1/16:1), Sphingomyelin [cytosol] → ADP [cytosol] + H+ [cytosol] + Pi [cytosol] + Sm (D18:1/16:1), Sphingomyelin [extracellular] | several | 3.6.3.44 | ABCB1 or ABCC1 | - Closed in the default model.
Transport of Sphingomyelin (D18:1/17:0) | Sm (D18:1/17:0), Sphingomyelin [cytosol] → Sm (D18:1/17:0), Sphingomyelin [extracellular] | several | 2.3.1.13 | - | - Closed in the default model.
Transport of Sphingomyelin (D18:1/17:0), Vescicular | Sm (D18:1/17:0), Sphingomyelin [extracellular] → Sm (D18:1/17:0), Sphingomyelin [cytosol] | several | 3.6.3.1 | - | 11581500, 10856719 Closed in the default model.
Transport of Sphingomyelin (D18:1/17:0), Active | ATP [cytosol] + H2O [cytosol] + Sm (D18:1/17:0), Sphingomyelin [cytosol] → ADP [cytosol] + H+ [cytosol] + Pi [cytosol] + Sm (D18:1/17:0), Sphingomyelin [extracellular] | several | 3.6.3.44 | ABCB1 or ABCC1 | - Closed in the default model.
Transport of Sphingomyelin (D18:1/18:0) | Sm (D18:1/18:0), Sphingomyelin [cytosol] → Sm (D18:1/18:0), Sphingomyelin [extracellular] | several | - | - | - Closed in the default model.
Transport of Sphingomyelin (D18:1/18:0), Vescicular | Sm (D18:1/18:0), Sphingomyelin [extracellular] → Sm (D18:1/18:0), Sphingomyelin [cytosol] | several | - | - | 11581500, 10856719 Closed in the default model.
Transport of Sphingomyelin (D18:1/18:0), Active | ATP [cytosol] + H2O [cytosol] + Sm (D18:1/18:0), Sphingomyelin [cytosol] → ADP [cytosol] + H+ [cytosol] + Pi [cytosol] + Sm (D18:1/18:0), Sphingomyelin [extracellular] | several | 3.6.3.44 | ABCB1 or ABCC1 | - Closed in the default model.
Transport of Sphingomyelin (D18:1/18:1) | Sm (D18:1/18:1), Sphingomyelin [cytosol] → Sm (D18:1/18:1), Sphingomyelin [extracellular] | several | - | - | - Closed in the default model.
Transport of Sphingomyelin (D18:1/18:1), Vescicular | Sm (D18:1/18:1), Sphingomyelin [extracellular] → Sm (D18:1/18:1), Sphingomyelin [cytosol] | several | - | - | 11581500, 10856719 Closed in the default model.
Transport of Sphingomyelin (D18:1/18:1), Active | ATP [cytosol] + H2O [cytosol] + Sm (D18:1/18:1), Sphingomyelin [cytosol] → ADP [cytosol] + H+ [cytosol] + Pi [cytosol] + Sm (D18:1/18:1), Sphingomyelin [extracellular] | several | 3.6.3.44 | ABCB1 or ABCC1 | - Closed in the default model.
Transport of Sphingomyelin (D18:1/20:0) | Sm (D18:1/20:0), Sphingomyelin [cytosol] → Sm (D18:1/20:0), Sphingomyelin [extracellular] | several | - | - | - Closed in the default model.
Transport of Sphingomyelin (D18:1/20:0), Vescicular | Sm (D18:1/20:0), Sphingomyelin [extracellular] → Sm (D18:1/20:0), Sphingomyelin [cytosol] | several | - | - | 11581500, 10856719 Closed in the default model.
Transport of Sphingomyelin (D18:1/20:0), Active | ATP [cytosol] + H2O [cytosol] + Sm (D18:1/20:0), Sphingomyelin [cytosol] → ADP [cytosol] + H+ [cytosol] + Pi [cytosol] + Sm (D18:1/20:0), Sphingomyelin [extracellular] | several | 3.6.3.44 | ABCB1 or ABCC1 | - Closed in the default model.
Transport of Sphingomyelin (D18:1/20:1) | Sm (D18:1/20:1), Sphingomyelin [cytosol] → Sm (D18:1/20:1), Sphingomyelin [extracellular] | several | - | - | - Closed in the default model.
Transport of Sphingomyelin (D18:1/20:1), Vescicular | Sm (D18:1/20:1), Sphingomyelin [extracellular] → Sm (D18:1/20:1), Sphingomyelin [cytosol] | several | - | - | 11581500, 10856719 Closed in the default model.
Transport of Sphingomyelin (D18:1/20:1), Active | ATP [cytosol] + H2O [cytosol] + Sm (D18:1/20:1), Sphingomyelin [cytosol] → ADP [cytosol] + H+ [cytosol] + Pi [cytosol] + Sm (D18:1/20:1), Sphingomyelin [extracellular] | several | 3.6.3.44 | ABCB1 or ABCC1 | - Closed in the default model.
Transport of Sphingomyelin (D18:1/21:0) | Sm (D18:1/21:0), Sphingomyelin [cytosol] → Sm (D18:1/21:0), Sphingomyelin [extracellular] | several | - | - | - Closed in the default model.
Transport of Sphingomyelin (D18:1/21:0), Vescicular | Sm (D18:1/21:0), Sphingomyelin [extracellular] → Sm (D18:1/21:0), Sphingomyelin [cytosol] | several | - | - | 11581500, 10856719 Closed in the default model.
Transport of Sphingomyelin (D18:1/21:0), Active | ATP [cytosol] + H2O [cytosol] + Sm (D18:1/21:0), Sphingomyelin [cytosol] → ADP [cytosol] + H+ [cytosol] + Pi [cytosol] + Sm (D18:1/21:0), Sphingomyelin [extracellular] | several | 3.6.3.44 | ABCB1 or ABCC1 | - Closed in the default model.
Transport of Sphingomyelin (D18:1/22:0) | Sm (D18:1/22:0), Sphingomyelin [cytosol] → Sm (D18:1/22:0), Sphingomyelin [extracellular] | several | - | - | - Closed in the default model.
Transport of Sphingomyelin (D18:1/22:0), Vescicular Transport | Sm (D18:1/22:0), Sphingomyelin [extracellular] → Sm (D18:1/22:0), Sphingomyelin [cytosol] | several | - | - | 11581500, 10856719 Closed in the default model.
Transport of Sphingomyelin (D18:1/22:0), Active Transport | ATP [cytosol] + H2O [cytosol] + Sm (D18:1/22:0), Sphingomyelin [cytosol] → ADP [cytosol] + H+ [cytosol] + Pi [cytosol] + Sm (D18:1/22:0), Sphingomyelin [extracellular] | several | 3.6.3.44 | ABCB1 or ABCC1 | - Closed in the default model.
Transport of Sphingomyelin (D18:1/22:1) | Sm (D18:1/22:1), Sphingomyelin [cytosol] → Sm (D18:1/22:1), Sphingomyelin [extracellular] | several | 2.3.1.13 | - | - Closed in the default model.
Transport of Sphingomyelin (D18:1/22:1), Vescicular | Sm (D18:1/22:1), Sphingomyelin [extracellular] → Sm (D18:1/22:1), Sphingomyelin [cytosol] | several | - | - | 11581500, 10856719 Closed in the default model.
Transport of Sphingomyelin (D18:1/22:1), Active | ATP [cytosol] + H2O [cytosol] + Sm (D18:1/22:1), Sphingomyelin [cytosol] → ADP [cytosol] + H+ [cytosol] + Pi [cytosol] + Sm (D18:1/22:1), Sphingomyelin [extracellular] | several | 3.6.3.44 | ABCB1 or ABCC1 | - Closed in the default model.
Transport of Sphingomyelin (D18:1/23:0) | Sm (D18:1/23:0), Sphingomyelin [cytosol] → Sm (D18:1/23:0), Sphingomyelin [extracellular] | several | - | - | - Closed in the default model.
Transport of Sphingomyelin (D18:1/23:0), Vescicular | Sm (D18:1/23:0), Sphingomyelin [extracellular] → Sm (D18:1/23:0), Sphingomyelin [cytosol] | several | - | - | 11581500, 10856719 Closed in the default model.
Transport of Sphingomyelin (D18:1/23:0), Active | ATP [cytosol] + H2O [cytosol] + Sm (D18:1/23:0), Sphingomyelin [cytosol] → ADP [cytosol] + H+ [cytosol] + Pi [cytosol] + Sm (D18:1/23:0), Sphingomyelin [extracellular] | several | 3.6.3.44 | ABCB1 or ABCC1 | - Closed in the default model.
Transport of Sphingomyelin (D18:0/24:0) | Sm (D18:0/24:0), Sphingomyelin [cytosol] → Sm (D18:0/24:0), Sphingomyelin [extracellular] | several | - | - | - Closed in the default model.
Transport of Sphingomyelin (D18:0/24:0), Vescicular Transport | Sm (D18:0/24:0), Sphingomyelin [extracellular] → Sm (D18:0/24:0), Sphingomyelin [cytosol] | several | - | - | 11581500, 10856719 Closed in the default model.
Transport of Sphingomyelin (D18:0/24:0), Active Transport | ATP [cytosol] + H2O [cytosol] + Sm (D18:0/24:0), Sphingomyelin [cytosol] → ADP [cytosol] + H+ [cytosol] + Pi [cytosol] + Sm (D18:0/24:0), Sphingomyelin [extracellular] | several | 3.6.3.44 | ABCB1 or ABCC1 | - Closed in the default model.
Transport of Sphingomyelin (D18:0/25:0) | Sm (D18:0/25:0), Sphingomyelin [cytosol] → Sm (D18:0/25:0), Sphingomyelin [extracellular] | several | - | - | - Closed in the default model.
Transport of Sphingomyelin (D18:0/25:0), Vescicular Transport | Sm (D18:0/25:0), Sphingomyelin [extracellular] → Sm (D18:0/25:0), Sphingomyelin [cytosol] | several | - | - | 11581500, 10856719 Closed in the default model.
Transport of Sphingomyelin (D18:0/25:0), Active Transport | ATP [cytosol] + H2O [cytosol] + Sm (D18:0/25:0), Sphingomyelin [cytosol] → ADP [cytosol] + H+ [cytosol] + Pi [cytosol] + Sm (D18:0/25:0), Sphingomyelin [extracellular] | several | 3.6.3.44 | ABCB1 or ABCC1 | - Closed in the default model.
Transport of 2-Hydroxy-Isocaproate, Extracellular, Uptake | 2-Hydroxy-Isocaproate [extracellular] → 2-Hydroxy-Isocaproate [cytosol] | several | 3.6.3.44 | - | - Closed in the default model.
Transport of 2-Hydroxy-Isocaproate, Extracellular, Secretion | 2-Hydroxy-Isocaproate [cytosol] → 2-Hydroxy-Isocaproate [extracellular] | several | - | - | - Closed in the default model.
Facilitated Diffusion via Aquaporin into Extracellular Space | methylamine [cytosol] ⇌ methylamine [extracellular] | several | 3.6.3.44 | AQP8 | 15948717
Transport via Proton Antiport (Ammonium Transporter Rh Type C Or Type B) into Extracellular Space | H+ [cytosol] + methylamine [extracellular] → H+ [extracellular] + methylamine [cytosol] | several | - | RHBG or RHCG | - Closed in the default model.
Uptake via Octn2 Transporter into Extracellular Space | Na+ [extracellular] + hexadecenoylcarnitine(9) [extracellular] → hexadecenoylcarnitine(9) [cytosol] + Na+ [cytosol] | several | - | SLC1A5 or SLC22A5 | 9685390, 11306651 Closed in the default model.
Passive Diffusion into Extracellular Space | hexadecenoylcarnitine(9) [cytosol] ⇌ hexadecenoylcarnitine(9) [extracellular] | several | - | - | 26037250
Transport As Vitamin D | calcitriol [extracellular] → calcitriol [cytosol] | several | - | NPC1L1 or SCARB1 or CD36 | - Closed in the default model.
Assumed Passive Diffusion into Extracellular Space | calcitriol [cytosol] → calcitriol [extracellular] | several | - | - | -
Transport of Apo B, Extracellular | apoB100 [cytosol] → apoB100 [extracellular] | several | - | - | - Closed in the default model.
Transport of Apo B, Extracellular | apoB100 [extracellular] → apoB100 [cytosol] | several | - | - | - Closed in the default model.
Transport of Apo C1, Extracellular | apoC1 [cytosol] → apoC1 [extracellular] | several | - | - | -
Transport of Apo C1, Extracellular | apoC1 [extracellular] → apoC1 [cytosol] | several | - | - | - Closed in the default model.
Transport of Apo C2, Extracellular | apoC2 [cytosol] → apoC2 [extracellular] | several | - | - | - Closed in the default model.
Transport of Apo C2, Extracellular | apoC2 [extracellular] → apoC2 [cytosol] | several | - | - | - Closed in the default model.
Transport of Apo C3, Extracellular | apoC3 [cytosol] → apoC3 [extracellular] | several | - | - | - Closed in the default model.
Transport of Apo C3, Extracellular | apoC3 [extracellular] → apoC3 [cytosol] | several | - | - | - Closed in the default model.
Transport of Apo E, Extracellular | apoE [cytosol] → apoE [extracellular] | several | - | - | - Closed in the default model.
Transport of Apo E, Extracellular | apoE [extracellular] → apoE [cytosol] | several | - | - | - Closed in the default model.
12-Dehydrocholic acid ABC bile acid transporter | ATP [cytosol] + H2O [cytosol] + 12-Dehydrocholic acid; 12-Oxodeoxycholic acid; 12oxo-3alpha,7alpha-Dihydroxy-5beta-cholan-24-oic acid [cytosol] → ADP [cytosol] + H+ [cytosol] + Pi [cytosol] + 12-Dehydrocholic acid; 12-Oxodeoxycholic acid; 12oxo-3alpha,7alpha-Dihydroxy-5beta-cholan-24-oic acid [extracellular] | several | - | ABCC2 or ABCB11 or ABCC3 or ABCC4 | 25210150, 26579438, 23506869 Closed in the default model.
12-Dehydrocholic acid transport via bicarbonate countertransport | HCO3- [cytosol] + 12-Dehydrocholic acid; 12-Oxodeoxycholic acid; 12oxo-3alpha,7alpha-Dihydroxy-5beta-cholan-24-oic acid [extracellular] → HCO3- [extracellular] + 12-Dehydrocholic acid; 12-Oxodeoxycholic acid; 12oxo-3alpha,7alpha-Dihydroxy-5beta-cholan-24-oic acid [cytosol] | several | - | SLCO1B3 or SLCO1B1 or SLC51A or SLC51B | 25210150, 26579438 Closed in the default model.
12-Dehydrocholic acid transport via sodium cotransport | 2 Na+ [extracellular] + 12-Dehydrocholic acid; 12-Oxodeoxycholic acid; 12oxo-3alpha,7alpha-Dihydroxy-5beta-cholan-24-oic acid [extracellular] → 2 Na+ [cytosol] + 12-Dehydrocholic acid; 12-Oxodeoxycholic acid; 12oxo-3alpha,7alpha-Dihydroxy-5beta-cholan-24-oic acid [cytosol] | several | - | SLC10A1 or SLC10A2 | 25210150, 26579438 Closed in the default model.
3-Dehydrochenodeoxycholic acid ABC bile acid transporter | ATP [cytosol] + H2O [cytosol] + 3-Dehydrochenodeoxychollyc acid; 7oxo-3alpha-hydroxy-5beta-cholan-24-oic acid [cytosol] → ADP [cytosol] + H+ [cytosol] + Pi [cytosol] + 3-Dehydrochenodeoxychollyc acid; 7oxo-3alpha-hydroxy-5beta-cholan-24-oic acid [extracellular] | several | - | ABCC2 or ABCB11 or ABCC3 or ABCC4 | 25210150, 26579438, 23506869 Closed in the default model.
3-Dehydrochenodeoxycholic acid transport via bicarbonate countertransport | HCO3- [cytosol] + 3-Dehydrochenodeoxychollyc acid; 7oxo-3alpha-hydroxy-5beta-cholan-24-oic acid [extracellular] → HCO3- [extracellular] + 3-Dehydrochenodeoxychollyc acid; 7oxo-3alpha-hydroxy-5beta-cholan-24-oic acid [cytosol] | several | - | SLCO1B3 or SLCO1B1 or SLC51A or SLC51B | 25210150, 26579438 Closed in the default model.
3-Dehydrochenodeoxycholic acid transport via sodium cotransport | 2 Na+ [extracellular] + 3-Dehydrochenodeoxychollyc acid; 7oxo-3alpha-hydroxy-5beta-cholan-24-oic acid [extracellular] → 2 Na+ [cytosol] + 3-Dehydrochenodeoxychollyc acid; 7oxo-3alpha-hydroxy-5beta-cholan-24-oic acid [cytosol] | several | - | SLC10A1 or SLC10A2 | 25210150, 26579438 Closed in the default model.
3-Dehydrocholic acid  ABC bile acid transporter | ATP [cytosol] + H2O [cytosol] + 3-Dehydrocholic acid; 3oxo-7alpha,12alpha-Dihydroxy-5beta-cholan-24-oic acid [cytosol] → ADP [cytosol] + H+ [cytosol] + Pi [cytosol] + 3-Dehydrocholic acid; 3oxo-7alpha,12alpha-Dihydroxy-5beta-cholan-24-oic acid [extracellular] | several | - | ABCC2 or ABCB11 or ABCC3 or ABCC4 | 25210150, 26579438, 23506869 Closed in the default model.
3-Dehydrocholic acid  transport via bicarbonate countertransport | HCO3- [cytosol] + 3-Dehydrocholic acid; 3oxo-7alpha,12alpha-Dihydroxy-5beta-cholan-24-oic acid [extracellular] → HCO3- [extracellular] + 3-Dehydrocholic acid; 3oxo-7alpha,12alpha-Dihydroxy-5beta-cholan-24-oic acid [cytosol] | several | - | SLCO1B3 or SLCO1B1 or SLC51A or SLC51B | 25210150, 26579438 Closed in the default model.
3-Dehydrocholic acid  transport via sodium cotransport | 2 Na+ [extracellular] + 3-Dehydrocholic acid; 3oxo-7alpha,12alpha-Dihydroxy-5beta-cholan-24-oic acid [extracellular] → 2 Na+ [cytosol] + 3-Dehydrocholic acid; 3oxo-7alpha,12alpha-Dihydroxy-5beta-cholan-24-oic acid [cytosol] | several | - | SLC10A1 or SLC10A2 | 25210150, 26579438 Closed in the default model.
3-dehydro-deoxycholic acid ABC bile acid transporter | ATP [cytosol] + H2O [cytosol] + 3-dehydro-Deoxycholate [cytosol] → ADP [cytosol] + H+ [cytosol] + Pi [cytosol] + 3-dehydro-Deoxycholate [extracellular] | several | - | ABCC2 or ABCB11 or ABCC3 | 25210150, 26579438 Closed in the default model.
3-dehydro-deoxycholic acid transport via bicarbonate countertransport | HCO3- [cytosol] + 3-dehydro-Deoxycholate [extracellular] → HCO3- [extracellular] + 3-dehydro-Deoxycholate [cytosol] | several | - | SLCO1B3 or SLCO1B1 or SLC51A or SLC51B | 25210150, 26579438 Closed in the default model.
3-dehydro-deoxycholic acid transport via sodium cotransport | 2 Na+ [extracellular] + 3-dehydro-Deoxycholate [extracellular] → 2 Na+ [cytosol] + 3-dehydro-Deoxycholate [cytosol] | several | - | SLC10A1 or SLC10A2 | 25210150, 26579438 Closed in the default model.
3-dehydro-lithocholic acid ABC bile acid transporter | ATP [cytosol] + H2O [cytosol] + 3-dehydro-Lithocholate [cytosol] → ADP [cytosol] + H+ [cytosol] + Pi [cytosol] + 3-dehydro-Lithocholate [extracellular] | several | - | ABCC2 or ABCB11 or ABCC3 | 25210150, 26579438 Closed in the default model.
3-dehydro-lithocholic acid transport via bicarbonate countertransport | HCO3- [cytosol] + 3-dehydro-Lithocholate [extracellular] → HCO3- [extracellular] + 3-dehydro-Lithocholate [cytosol] | several | - | SLCO1B3 or SLCO1B1 or SLC51A or SLC51B | 25210150, 26579438 Closed in the default model.
3-dehydro-lithocholic acid transport via sodium cotransport | 2 Na+ [extracellular] + 3-dehydro-Lithocholate [extracellular] → 2 Na+ [cytosol] + 3-dehydro-Lithocholate [cytosol] | several | - | SLC10A1 or SLC10A2 | 25210150, 26579438 Closed in the default model.
7-Dehydrochenodeoxycholic acid ABC bile acid transporter | ATP [cytosol] + H2O [cytosol] + 7-Dehydrochenodeoxycholic acid; 7oxo-3alpha-hydroxy-5beta-cholan-24-oic acid [cytosol] → ADP [cytosol] + H+ [cytosol] + Pi [cytosol] + 7-Dehydrochenodeoxycholic acid; 7oxo-3alpha-hydroxy-5beta-cholan-24-oic acid [extracellular] | several | - | ABCC2 or ABCB11 or ABCC3 or ABCC4 | 25210150, 26579438, 23506869 Closed in the default model.
7-Dehydrochenodeoxycholic acid transport via bicarbonate countertransport | HCO3- [cytosol] + 7-Dehydrochenodeoxycholic acid; 7oxo-3alpha-hydroxy-5beta-cholan-24-oic acid [extracellular] → HCO3- [extracellular] + 7-Dehydrochenodeoxycholic acid; 7oxo-3alpha-hydroxy-5beta-cholan-24-oic acid [cytosol] | several | - | SLCO1B3 or SLCO1B1 or SLC51A or SLC51B | 25210150, 26579438 Closed in the default model.
7-Dehydrochenodeoxycholic acid transport via sodium cotransport | 2 Na+ [extracellular] + 7-Dehydrochenodeoxycholic acid; 7oxo-3alpha-hydroxy-5beta-cholan-24-oic acid [extracellular] → 2 Na+ [cytosol] + 7-Dehydrochenodeoxycholic acid; 7oxo-3alpha-hydroxy-5beta-cholan-24-oic acid [cytosol] | several | - | SLC10A1 or SLC10A2 | 25210150, 26579438 Closed in the default model.
7-Dehydrocholic acid ABC bile acid transporter | ATP [cytosol] + H2O [cytosol] + 7-Dehydrocholic acid; 7-Oxodeoxycholic acid; 7oxo-3alpha,12alpha-Dihydroxy-5beta-cholan-24-oic acid [cytosol] → ADP [cytosol] + H+ [cytosol] + Pi [cytosol] + 7-Dehydrocholic acid; 7-Oxodeoxycholic acid; 7oxo-3alpha,12alpha-Dihydroxy-5beta-cholan-24-oic acid [extracellular] | several | - | ABCC2 or ABCB11 or ABCC3 or ABCC4 | 25210150, 26579438, 23506869 Closed in the default model.
7-Dehydrocholic acid transport via bicarbonate countertransport | HCO3- [cytosol] + 7-Dehydrocholic acid; 7-Oxodeoxycholic acid; 7oxo-3alpha,12alpha-Dihydroxy-5beta-cholan-24-oic acid [extracellular] → HCO3- [extracellular] + 7-Dehydrocholic acid; 7-Oxodeoxycholic acid; 7oxo-3alpha,12alpha-Dihydroxy-5beta-cholan-24-oic acid [cytosol] | several | - | SLCO1B3 or SLCO1B1 or SLC51A or SLC51B | 25210150, 26579438 Closed in the default model.
7-Dehydrocholic acid transport via sodium cotransport | 2 Na+ [extracellular] + 7-Dehydrocholic acid; 7-Oxodeoxycholic acid; 7oxo-3alpha,12alpha-Dihydroxy-5beta-cholan-24-oic acid [extracellular] → 2 Na+ [cytosol] + 7-Dehydrocholic acid; 7-Oxodeoxycholic acid; 7oxo-3alpha,12alpha-Dihydroxy-5beta-cholan-24-oic acid [cytosol] | several | - | SLC10A1 or SLC10A2 | 25210150, 26579438 Closed in the default model.
Cholic acid 3-sulfate ABC bile acid transporter | ATP [cytosol] + H2O [cytosol] + Cholic acid 3-sulfate [cytosol] → ADP [cytosol] + H+ [cytosol] + Pi [cytosol] + Cholic acid 3-sulfate [extracellular] | several | - | ABCC2 or ABCC3 or ABCG2 or ABCC4 | 19131563, 25210150 Closed in the default model.
Cholic acid 3-sulfate transport via bicarbonate countertransport | HCO3- [cytosol] + Cholic acid 3-sulfate [extracellular] → HCO3- [extracellular] + Cholic acid 3-sulfate [cytosol] | several | - | SLCO1B3 or SLCO1B1 | 19131563 Closed in the default model.
Coprostanol ABC bile acid transporter | ATP [cytosol] + H2O [cytosol] + Coprostanol [cytosol] → ADP [cytosol] + H+ [cytosol] + Pi [cytosol] + Coprostanol [extracellular] | several | - | ABCC2 or ABCB11 or ABCC3 or ABCC4 | 25210150, 26579438, 23506869 Closed in the default model.
Coprostanol transport via bicarbonate countertransport | HCO3- [cytosol] + Coprostanol [extracellular] → HCO3- [extracellular] + Coprostanol [cytosol] | several | - | SLCO1B3 or SLCO1B1 or SLC51A or SLC51B | 25210150, 26579438 Closed in the default model.
Coprostanol transport via sodium cotransport | 2 Na+ [extracellular] + Coprostanol [extracellular] → 2 Na+ [cytosol] + Coprostanol [cytosol] | several | - | SLC10A1 or SLC10A2 | 25210150, 26579438 Closed in the default model.
Deoxycholic acid 3-sulfate ABC bile acid transporter | ATP [cytosol] + H2O [cytosol] + Deoxycholic acid 3-sulfate [cytosol] → ADP [cytosol] + H+ [cytosol] + Pi [cytosol] + Deoxycholic acid 3-sulfate [extracellular] | several | - | ABCC2 or ABCC3 or ABCG2 or ABCC4 | 19131563, 25210150 Closed in the default model.
Deoxycholic acid 3-sulfate transport via bicarbonate countertransport | HCO3- [cytosol] + Deoxycholic acid 3-sulfate [extracellular] → HCO3- [extracellular] + Deoxycholic acid 3-sulfate [cytosol] | several | - | SLCO1B3 or SLCO1B1 | 19131563 Closed in the default model.
Glycocholic acid 3-sulfate ABC bile acid transporter | ATP [cytosol] + H2O [cytosol] + Glycocholic acid 3-sulfate [cytosol] → ADP [cytosol] + H+ [cytosol] + Pi [cytosol] + Glycocholic acid 3-sulfate [extracellular] | several | - | ABCC2 or ABCC3 or ABCG2 or ABCC4 | 19131563, 25210150 Closed in the default model.
Glycocholic acid 3-sulfate transport via bicarbonate countertransport | HCO3- [cytosol] + Glycocholic acid 3-sulfate [extracellular] → HCO3- [extracellular] + Glycocholic acid 3-sulfate [cytosol] | several | - | SLCO1B3 or SLCO1B1 | 19131563 Closed in the default model.
Glycochenodeoxycholic acid 3-sulfate ABC bile acid transporter | ATP [cytosol] + H2O [cytosol] + Glycochenodeoxycholic acid 3-sulfate [cytosol] → ADP [cytosol] + H+ [cytosol] + Pi [cytosol] + Glycochenodeoxycholic acid 3-sulfate [extracellular] | several | - | ABCC2 or ABCC3 or ABCG2 or ABCC4 | 19131563, 25210150 Closed in the default model.
Glycochenodeoxycholic acid 3-sulfate via bicarbonate countertransport | HCO3- [cytosol] + Glycochenodeoxycholic acid 3-sulfate [extracellular] → HCO3- [extracellular] + Glycochenodeoxycholic acid 3-sulfate [cytosol] | several | - | SLCO1B3 or SLCO1B1 | 19131563 Closed in the default model.
Glycodeoxycholic acid 3-sulfate ABC bile acid transporter | ATP [cytosol] + H2O [cytosol] + Glycodeoxycholic acid 3-sulfate [cytosol] → ADP [cytosol] + H+ [cytosol] + Pi [cytosol] + Glycodeoxycholic acid 3-sulfate [extracellular] | several | - | ABCC2 or ABCC3 or ABCG2 or ABCC4 | 19131563, 25210150 Closed in the default model.
Glycodeoxycholic acid 3-sulfate via bicarbonate countertransport | HCO3- [cytosol] + Glycodeoxycholic acid 3-sulfate [extracellular] → HCO3- [extracellular] + Glycodeoxycholic acid 3-sulfate [cytosol] | several | - | SLCO1B3 or SLCO1B1 | 19131563 Closed in the default model.
Glycoursodeoxycholic acid 3-sulfate ABC bile acid transporter | ATP [cytosol] + H2O [cytosol] + Glycoursodeoxycholic acid 3-sulfate [cytosol] → ADP [cytosol] + H+ [cytosol] + Pi [cytosol] + Glycoursodeoxycholic acid 3-sulfate [extracellular] | several | - | ABCC2 or ABCC3 or ABCG2 or ABCC4 | 19131563, 25210150 Closed in the default model.
Glycoursodeoxycholic acid 3-sulfate via bicarbonate countertransport | HCO3- [cytosol] + Glycoursodeoxycholic acid 3-sulfate [extracellular] → HCO3- [extracellular] + Glycoursodeoxycholic acid 3-sulfate [cytosol] | several | - | SLCO1B3 or SLCO1B1 | 19131563 Closed in the default model.
hyocholic acid ABC bile acid transporter | ATP [cytosol] + H2O [cytosol] + Hyocholic acid; gamma-Muricholate [cytosol] → ADP [cytosol] + H+ [cytosol] + Pi [cytosol] + Hyocholic acid; gamma-Muricholate [extracellular] | several | - | ABCC2 or ABCB11 or ABCC3 | 25210150, 26579438 Closed in the default model.
hyocholic acid transport via bicarbonate countertransport | HCO3- [cytosol] + Hyocholic acid; gamma-Muricholate [extracellular] → HCO3- [extracellular] + Hyocholic acid; gamma-Muricholate [cytosol] | several | - | SLCO1B3 or SLCO1B1 or SLC51A or SLC51B | 25210150, 26579438 Closed in the default model.
Bile salt transport (hyocholic acid) | Hyocholic acid; gamma-Muricholate [cytosol] → Hyocholic acid; gamma-Muricholate [endoplasmic reticulum] | several | - | - | 15975683 Closed in the default model.
hyocholic acid transport via sodium cotransport | 2 Na+ [extracellular] + Hyocholic acid; gamma-Muricholate [extracellular] → 2 Na+ [cytosol] + Hyocholic acid; gamma-Muricholate [cytosol] | several | - | SLC10A1 or SLC10A2 | 25210150, 26579438 Closed in the default model.
Isochenodeoxycholic acid ABC bile acid transporter | ATP [cytosol] + H2O [cytosol] + Isochenodeoxycholic acid; 3beta,7alpha-Dihydroxy-5beta-cholanic acid [cytosol] → ADP [cytosol] + H+ [cytosol] + Pi [cytosol] + Isochenodeoxycholic acid; 3beta,7alpha-Dihydroxy-5beta-cholanic acid [extracellular] | several | - | ABCC2 or ABCB11 or ABCC3 or ABCC4 | 25210150, 26579438, 23506869 Closed in the default model.
Isochenodeoxycholic acid transport via bicarbonate countertransport | HCO3- [cytosol] + Isochenodeoxycholic acid; 3beta,7alpha-Dihydroxy-5beta-cholanic acid [extracellular] → HCO3- [extracellular] + Isochenodeoxycholic acid; 3beta,7alpha-Dihydroxy-5beta-cholanic acid [cytosol] | several | - | SLCO1B3 or SLCO1B1 or SLC51A or SLC51B | 25210150, 26579438 Closed in the default model.
Isochenodeoxycholic acid transport via sodium cotransport | 2 Na+ [extracellular] + Isochenodeoxycholic acid; 3beta,7alpha-Dihydroxy-5beta-cholanic acid [extracellular] → 2 Na+ [cytosol] + Isochenodeoxycholic acid; 3beta,7alpha-Dihydroxy-5beta-cholanic acid [cytosol] | several | - | SLC10A1 or SLC10A2 | 25210150, 26579438 Closed in the default model.
Isocholic acid ABC bile acid transporter | ATP [cytosol] + H2O [cytosol] + Isochenodeoxycholic acid; 3beta,7alpha,12alpha-Trihydroxy-5beta-cholanic acid [cytosol] → ADP [cytosol] + H+ [cytosol] + Pi [cytosol] + Isochenodeoxycholic acid; 3beta,7alpha,12alpha-Trihydroxy-5beta-cholanic acid [extracellular] | several | - | ABCC2 or ABCB11 or ABCC3 or ABCC4 | 25210150, 26579438, 23506869 Closed in the default model.
Isocholic acid transport via bicarbonate countertransport | HCO3- [cytosol] + Isochenodeoxycholic acid; 3beta,7alpha,12alpha-Trihydroxy-5beta-cholanic acid [extracellular] → HCO3- [extracellular] + Isochenodeoxycholic acid; 3beta,7alpha,12alpha-Trihydroxy-5beta-cholanic acid [cytosol] | several | - | SLCO1B3 or SLCO1B1 or SLC51A or SLC51B | 25210150, 26579438 Closed in the default model.
Isocholic acid transport via sodium cotransport | 2 Na+ [extracellular] + Isochenodeoxycholic acid; 3beta,7alpha,12alpha-Trihydroxy-5beta-cholanic acid [extracellular] → 2 Na+ [cytosol] + Isochenodeoxycholic acid; 3beta,7alpha,12alpha-Trihydroxy-5beta-cholanic acid [cytosol] | several | - | SLC10A1 or SLC10A2 | 25210150, 26579438 Closed in the default model.
Lithocholic acid 3-sulfate ABC bile acid transporter | ATP [cytosol] + H2O [cytosol] + Lithocholic acid 3-sulfate [cytosol] → ADP [cytosol] + H+ [cytosol] + Pi [cytosol] + Lithocholic acid 3-sulfate [extracellular] | several | - | ABCC2 or ABCC3 or ABCG2 or ABCC4 | 19131563, 25210150 Closed in the default model.
Lithocholic acid 3-sulfate transport via bicarbonate countertransport | HCO3- [cytosol] + Lithocholic acid 3-sulfate [extracellular] → HCO3- [extracellular] + Lithocholic acid 3-sulfate [cytosol] | several | - | SLCO1B3 or SLCO1B1 | 19131563 Closed in the default model.
Taurocholic acid 3-sulfate ABC bile acid transporter | ATP [cytosol] + H2O [cytosol] + Taurocholic acid 3-sulfate [cytosol] → ADP [cytosol] + H+ [cytosol] + Pi [cytosol] + Taurocholic acid 3-sulfate [extracellular] | several | - | ABCC2 or ABCC3 or ABCG2 or ABCC4 | 19131563, 25210150 Closed in the default model.
Taurocholic acid 3-sulfate transport via bicarbonate countertransport | HCO3- [cytosol] + Taurocholic acid 3-sulfate [extracellular] → HCO3- [extracellular] + Taurocholic acid 3-sulfate [cytosol] | several | - | SLCO1B3 or SLCO1B1 | 19131563 Closed in the default model.
Taurochenodeoxycholic acid 3-sulfate ABC bile acid transporter | ATP [cytosol] + H2O [cytosol] + Taurochenodeoxycholic acid 3-sulfate [cytosol] → ADP [cytosol] + H+ [cytosol] + Pi [cytosol] + Taurochenodeoxycholic acid 3-sulfate [extracellular] | several | - | ABCC2 or ABCC3 or ABCG2 or ABCC4 | 19131563, 25210150 Closed in the default model.
Taurochenodeoxycholic acid 3-sulfate transport via bicarbonate countertransport | HCO3- [cytosol] + Taurochenodeoxycholic acid 3-sulfate [extracellular] → HCO3- [extracellular] + Taurochenodeoxycholic acid 3-sulfate [cytosol] | several | - | SLCO1B3 or SLCO1B1 | 19131563 Closed in the default model.
Taurodeoxycholic acid 3-sulfate ABC bile acid transporter | ATP [cytosol] + H2O [cytosol] + Taurodeoxycholic acid 3-sulfate [cytosol] → ADP [cytosol] + H+ [cytosol] + Pi [cytosol] + Taurodeoxycholic acid 3-sulfate [extracellular] | several | - | ABCC2 or ABCC3 or ABCG2 or ABCC4 | 19131563, 25210150 Closed in the default model.
Taurodeoxycholic acid 3-sulfate transport via bicarbonate countertransport | HCO3- [cytosol] + Taurodeoxycholic acid 3-sulfate [extracellular] → HCO3- [extracellular] + Taurodeoxycholic acid 3-sulfate [cytosol] | several | - | SLCO1B3 or SLCO1B1 | 19131563 Closed in the default model.
taurohyocholic acid ABC bile acid transporter | ATP [cytosol] + H2O [cytosol] + Taurohyocholic acid; N-(3alpha,6alpha,7alpha-Trihydroxy-5beta-cholan-24-oyl)taurine [cytosol] → ADP [cytosol] + H+ [cytosol] + Pi [cytosol] + Taurohyocholic acid; N-(3alpha,6alpha,7alpha-Trihydroxy-5beta-cholan-24-oyl)taurine [extracellular] | several | - | ABCC2 or ABCB11 or ABCC3 | 25210150, 26579438 Closed in the default model.
taurohyocholic acid transport via bicarbonate countertransport | HCO3- [cytosol] + Taurohyocholic acid; N-(3alpha,6alpha,7alpha-Trihydroxy-5beta-cholan-24-oyl)taurine [extracellular] → HCO3- [extracellular] + Taurohyocholic acid; N-(3alpha,6alpha,7alpha-Trihydroxy-5beta-cholan-24-oyl)taurine [cytosol] | several | - | SLCO1B3 or SLCO1B1 or SLC51A or SLC51B | 25210150, 26579438 Closed in the default model.
taurohyocholic acid transport via sodium cotransport | 2 Na+ [extracellular] + Taurohyocholic acid; N-(3alpha,6alpha,7alpha-Trihydroxy-5beta-cholan-24-oyl)taurine [extracellular] → 2 Na+ [cytosol] + Taurohyocholic acid; N-(3alpha,6alpha,7alpha-Trihydroxy-5beta-cholan-24-oyl)taurine [cytosol] | several | - | SLC10A1 or SLC10A2 | 25210150, 26579438 Closed in the default model.
Tauroursodeoxycholic acid 3-sulfate ABC bile acid transporter | ATP [cytosol] + H2O [cytosol] + Tauroursodeoxycholic acid 3-sulfate [cytosol] → ADP [cytosol] + H+ [cytosol] + Pi [cytosol] + Tauroursodeoxycholic acid 3-sulfate [extracellular] | several | - | ABCC2 or ABCC3 or ABCG2 or ABCC4 | 19131563, 25210150 Closed in the default model.
Tauroursodeoxycholic acid 3-sulfate transport via bicarbonate countertransport | HCO3- [cytosol] + Tauroursodeoxycholic acid 3-sulfate [extracellular] → HCO3- [extracellular] + Tauroursodeoxycholic acid 3-sulfate [cytosol] | several | - | SLCO1B3 or SLCO1B1 | 19131563 Closed in the default model.
Ursocholic acid ABC bile acid transporter | ATP [cytosol] + H2O [cytosol] + Ursocholic acid; 3alpha,7beta,12alpha-Trihydroxy-5beta-cholan-24-oic acid; 3alpha,7beta,12alpha-Trihydroxy-5beta-cholanic acid; 7beta-Hydroxyisocholic acid; 7-Epicholic acid [cytosol] → ADP [cytosol] + H+ [cytosol] + Pi [cytosol] + Ursocholic acid; 3alpha,7beta,12alpha-Trihydroxy-5beta-cholan-24-oic acid; 3alpha,7beta,12alpha-Trihydroxy-5beta-cholanic acid; 7beta-Hydroxyisocholic acid; 7-Epicholic acid [extracellular] | several | - | ABCC2 or ABCB11 or ABCC3 or ABCC4 | 25210150, 26579438, 23506869 Closed in the default model.
Ursocholic acid transport via bicarbonate countertransport | HCO3- [cytosol] + Ursocholic acid; 3alpha,7beta,12alpha-Trihydroxy-5beta-cholan-24-oic acid; 3alpha,7beta,12alpha-Trihydroxy-5beta-cholanic acid; 7beta-Hydroxyisocholic acid; 7-Epicholic acid [extracellular] → HCO3- [extracellular] + Ursocholic acid; 3alpha,7beta,12alpha-Trihydroxy-5beta-cholan-24-oic acid; 3alpha,7beta,12alpha-Trihydroxy-5beta-cholanic acid; 7beta-Hydroxyisocholic acid; 7-Epicholic acid [cytosol] | several | - | SLCO1B3 or SLCO1B1 or SLC51A or SLC51B | 25210150, 26579438 Closed in the default model.
Ursocholic acid transport via sodium cotransport | 2 Na+ [extracellular] + Ursocholic acid; 3alpha,7beta,12alpha-Trihydroxy-5beta-cholan-24-oic acid; 3alpha,7beta,12alpha-Trihydroxy-5beta-cholanic acid; 7beta-Hydroxyisocholic acid; 7-Epicholic acid [extracellular] → 2 Na+ [cytosol] + Ursocholic acid; 3alpha,7beta,12alpha-Trihydroxy-5beta-cholan-24-oic acid; 3alpha,7beta,12alpha-Trihydroxy-5beta-cholanic acid; 7beta-Hydroxyisocholic acid; 7-Epicholic acid [cytosol] | several | - | SLC10A1 or SLC10A2 | 25210150, 26579438 Closed in the default model.
MAR10082 | ATP [cytosol] + H2O [cytosol] + omega-muricholic acid [cytosol] → ADP [cytosol] + H+ [cytosol] + Pi [cytosol] + omega-muricholic acid [extracellular] | several | - | ABCB11 or ABCC3 | 17404808, 19498215 Closed in the default model.
MAR10118 | 2 Na+ [extracellular] + omega-muricholic acid [extracellular] → 2 Na+ [cytosol] + omega-muricholic acid [cytosol] | several | - | SLC10A1 | 17404808, 19498215 Closed in the default model.
MAR10103 | ATP [cytosol] + H2O [cytosol] + hyocholic acid [cytosol] → ADP [cytosol] + H+ [cytosol] + Pi [cytosol] + hyocholic acid [extracellular] | several | - | ABCB11 or ABCC3 | 17404808, 19498215 Closed in the default model.
MAR10119 | 2 Na+ [extracellular] + hyocholic acid [extracellular] → 2 Na+ [cytosol] + hyocholic acid [cytosol] | several | - | SLC10A1 | 17404808, 19498215 Closed in the default model.
MAR10110 | ATP [cytosol] + H2O [cytosol] + dehydrocholic acid [cytosol] → ADP [cytosol] + H+ [cytosol] + Pi [cytosol] + dehydrocholic acid [extracellular] | several | - | ABCB11 or ABCC3 | 17404808, 19498215 Closed in the default model.
MAR10120 | 2 Na+ [extracellular] + dehydrocholic acid [extracellular] → 2 Na+ [cytosol] + dehydrocholic acid [cytosol] | several | - | SLC10A1 | 17404808, 19498215 Closed in the default model.
MAR10125 | ATP [cytosol] + H2O [cytosol] + tauro-hyodeoxycholic acid [cytosol] → ADP [cytosol] + H+ [cytosol] + Pi [cytosol] + tauro-hyodeoxycholic acid [extracellular] | several | - | ABCB11 or ABCC3 | 17404808, 19498215 Closed in the default model.
MAR10127 | 2 Na+ [extracellular] + tauro-hyodeoxycholic acid [extracellular] → 2 Na+ [cytosol] + tauro-hyodeoxycholic acid [cytosol] | several | - | SLC10A1 | 17404808, 19498215 Closed in the default model.
Boundary reactions, extracellular, both ways: lathosterol.